Phosphatidylinositol phosphate metabolism in an organism or community that the file does not name
Subsystem of Recon (CompBtBs/COBRAxy), a genome-scale metabolic model of an organism or community that the file does not name. It holds 40 reactions and 37 genes.

1. Glcn-Acylpi Mannosyltransferase, Endoplasmic Reticulum, EC 1.1.1.44
   0.1 Dolichyl Phosphate D-Mannose, Human Uterine Homolog + Glucosaminyl-Acylphosphatidylinositol → H+ + 0.1 Dolichyl Phosphate + Mannosyl-Glucosaminyl-Acylphosphatidylinositiol (H2)  (endoplasmic reticulum)
   Genes: G_93183__46__1 [PIGM] and G_54965__46__1 [PIGX]
   Evidence: PMID 11226175, 15635094

2. H2 Phosphoethanolaminyl Transferase, Endoplasmic Reticulum, EC 3.5.4.16
   Mannosyl-Glucosaminyl-Acylphosphatidylinositiol (H2) + Phosphatidylethanolamine → Diglyceride + Phosphoethanolaminyl-Mannosyl-Glucosylaminyl-Acylphosphatidylinositol (H5)  (endoplasmic reticulum)
   Genes: G_23556__46__1 [PIGN] or G_23556__46__1 [PIGN]
   Evidence: PMID 10574991

3. H5 Mannosyltransferase, Endoplasmic Reticulum
   0.1 Dolichyl Phosphate D-Mannose, Human Uterine Homolog + Phosphoethanolaminyl-Mannosyl-Glucosylaminyl-Acylphosphatidylinositol (H5) → H+ + (Mannosyl),(Phosphoethanolaminyl)-Mannosyl-Glucosylaminyl-Acylphosphatidylinositol (B) + 0.1 Dolichyl Phosphate  (endoplasmic reticulum)
   Genes: G_55650__46__1 [PIGV]
   Evidence: PMID 15623507

4. B Mannosyltransferase, Endoplasmic Reticulum
   (Mannosyl),(Phosphoethanolaminyl)-Mannosyl-Glucosylaminyl-Acylphosphatidylinositol (B) + 0.1 Dolichyl Phosphate D-Mannose, Human Uterine Homolog → H+ + (Dimannosyl),(Phosphoethanolaminyl)-Mannosyl-Glucosylaminyl-Acylphosphatidylinositol (H6) + 0.1 Dolichyl Phosphate  (endoplasmic reticulum)
   Genes: G_9488__46__1 [PIGB]
   Evidence: PMID 8861954

5. H6 Phosphoethanolaminyl Transferase, Endoplasmic Reticulum
   (Dimannosyl),(Phosphoethanolaminyl)-Mannosyl-Glucosylaminyl-Acylphosphatidylinositol (H6) + Phosphatidylethanolamine → Diglyceride + (Phosphoethanolaminyl-Dimannosyl),(Phosphoethanolaminyl)-Mannosyl-Glucosaminyl-Acylphosphatidylinositol (H7)  (endoplasmic reticulum)
   Genes: (G_84720__46__2 [PIGO] and G_5281__46__1 [PIGF]) or (G_84720__46__2 [PIGO] and G_5281__46__1 [PIGF]) or (G_5281__46__1 [PIGF] and G_84720__46__2 [PIGO]) or (G_84720__46__2 [PIGO] and G_5281__46__1 [PIGF])
   Evidence: PMID 10781593, 8463218

6. H7 Phosphoethanolaminyl Transferase, Endoplasmic Reticulum
   Phosphatidylethanolamine + (Phosphoethanolaminyl-Dimannosyl),(Phosphoethanolaminyl)-Mannosyl-Glucosaminyl-Acylphosphatidylinositol (H7) → Diglyceride + Gpi Heparan Sulfate  (endoplasmic reticulum)
   Genes: (G_5281__46__1 [PIGF] and G_54872__46__1 [PIGG]) or (G_5281__46__1 [PIGF] and G_54872__46__1 [PIGG])
   Evidence: PMID 15632136

7. H8 Transamidase, Endoplasmic Reticulum
   Gpi Heparan Sulfate + Glycophosphatidylinositol (Gpi)-Anchored Protein Precursor → Glycophosphatidylinositol (Gpi) Signal Sequence (C-Terminal Peptide) + {[(Prot-PE-Man),(PE)-Man],[PE]}-Man-GlcN-AcylPI  (endoplasmic reticulum)
   Genes: G_10026__46__1 [PIGK] and G_8733__46__1 [GPAA1] and G_128869__46__1 [PIGU] and G_94005__46__1 [PIGS] and G_51604__46__1 [PIGT]
   Evidence: PMID 10727241, 11483512, 12802054, 15632136, 9356492, 9468317
   Note: EC 2.6.-.- NCD

8. Glycophosphatidylinositol (Gpi) Deacylase, Endoplasmic Reticulum
   H2O + {[(Prot-PE-Man),(PE)-Man],[PE]}-Man-GlcN-AcylPI → H+ + Deacylated-Glycophosphatidylinositol (Gpi)-Anchored Protein + Hexadecanoate (N-C16:0)  (endoplasmic reticulum)
   Genes: G_80055__46__1 [PGAP1]
   Evidence: PMID 14734546

9. H7 Mannosyltransferase, Endoplasmic Reticulum
   0.1 Dolichyl Phosphate D-Mannose, Human Uterine Homolog + (Phosphoethanolaminyl-Dimannosyl),(Phosphoethanolaminyl)-Mannosyl-Glucosaminyl-Acylphosphatidylinositol (H7) → H+ + 0.1 Dolichyl Phosphate + ({[(Mannosyl),(Phosphoethanolaminyl)]-Dimannosyl},{Phosphoethanolaminyl})-Mannosyl-Glucosaminyl-Acylphosphatidylinositol (M4B) (Mem2Emgacpail Heparan Sulfate)  (endoplasmic reticulum)
   Genes: G_80235__46__1 [PIGZ]
   Evidence: PMID 15208306

10. M4B Transamidase, Endoplasmic Reticulum
   ({[(Mannosyl),(Phosphoethanolaminyl)]-Dimannosyl},{Phosphoethanolaminyl})-Mannosyl-Glucosaminyl-Acylphosphatidylinositol (M4B) (Mem2Emgacpail Heparan Sulfate) + Glycophosphatidylinositol (Gpi)-Anchored Protein Precursor → Glycophosphatidylinositol (Gpi) Signal Sequence (C-Terminal Peptide) + ({[(mannosyl),(phosphoethanolaminyl)]-dimannosyl},{phosphoethanolaminyl})-mannosyl-glucosaminyl-acylphosphatidylinositol-Protein (M4B)  (endoplasmic reticulum)
   Genes: G_10026__46__1 [PIGK] and G_128869__46__1 [PIGU] and G_8733__46__1 [GPAA1] and G_94005__46__1 [PIGS] and G_51604__46__1 [PIGT]
   Evidence: PMID 10727241, 11483512, 12802054, 15208306, 9356492, 9468317
   Note: EC 2.6.-.- NCD

11. H7' Transamidase, Endoplasmic Reticulum
   (Phosphoethanolaminyl-Dimannosyl),(Phosphoethanolaminyl)-Mannosyl-Glucosaminyl-Acylphosphatidylinositol (H7) + Glycophosphatidylinositol (Gpi)-Anchored Protein Precursor → Glycophosphatidylinositol (Gpi) Signal Sequence (C-Terminal Peptide) + (Phosphoethanolaminyl-Dimannosyl),(Phosphoethanolaminyl)-Mannosyl-Glucosaminyl-Acylphosphatidylinositol  (endoplasmic reticulum)
   Genes: G_10026__46__1 [PIGK] and G_8733__46__1 [GPAA1] and G_128869__46__1 [PIGU] and G_94005__46__1 [PIGS] and G_51604__46__1 [PIGT]
   Evidence: PMID 10727241, 11483512, 12802054, 15632136, 9356492, 9468317
   Note: EC 2.6.-.- NCD

12. Glycophosphatidylinositol (Gpi) Deacylase, Endoplasmic Reticulum, EC 6.3.5.2
   H2O + (Phosphoethanolaminyl-Dimannosyl),(Phosphoethanolaminyl)-Mannosyl-Glucosaminyl-Acylphosphatidylinositol → H+ + Deacylated-(Phosphoethanolaminyl-Dimannosyl),(Phosphoethanolaminyl)-Mannosyl-Glucosaminyl-Acylphosphatidylinositol + Hexadecanoate (N-C16:0)  (endoplasmic reticulum)
   Genes: G_80055__46__1 [PGAP1]
   Evidence: PMID 14734546

13. H6 Mannosyltransferase, Endoplasmic Reticulum
   (Dimannosyl),(Phosphoethanolaminyl)-Mannosyl-Glucosylaminyl-Acylphosphatidylinositol (H6) + 0.1 Dolichyl Phosphate D-Mannose, Human Uterine Homolog → H+ + 0.1 Dolichyl Phosphate + (Trimannosyl),(Phosphoethanolaminyl)-Mannosyl-Glucosaminyl-Acylphosphatidylinositol (M4C)  (endoplasmic reticulum)
   Genes: G_80235__46__1 [PIGZ]
   Evidence: PMID 15208306

14. M4C Phosphoethanolaminyl Transferase, Endoplasmic Reticulum
   Phosphatidylethanolamine + (Trimannosyl),(Phosphoethanolaminyl)-Mannosyl-Glucosaminyl-Acylphosphatidylinositol (M4C) → Diglyceride + ({[(Mannosyl),(Phosphoethanolaminyl)]-Dimannosyl},{Phosphoethanolaminyl})-Mannosyl-Glucosaminyl-Acylphosphatidylinositol (M4B) (Mem2Emgacpail Heparan Sulfate)  (endoplasmic reticulum)
   Genes: (G_84720__46__2 [PIGO] and G_5281__46__1 [PIGF]) or (G_5281__46__1 [PIGF] and G_84720__46__2 [PIGO]) or (G_84720__46__2 [PIGO] and G_5281__46__1 [PIGF]) or (G_84720__46__2 [PIGO] and G_5281__46__1 [PIGF])
   Evidence: PMID 15208306, 15632136

15. H2 Mannosyltransferase, Endoplasmic Reticulum, EC 4.6.1.2
   0.1 Dolichyl Phosphate D-Mannose, Human Uterine Homolog + Mannosyl-Glucosaminyl-Acylphosphatidylinositiol (H2) → H+ + 0.1 Dolichyl Phosphate + Dimannosyl-Glucosaminyl-Acylphosphatidylinositol (H3)  (endoplasmic reticulum)
   Genes: G_55650__46__1 [PIGV]
   Evidence: PMID 15623507

16. H3 Phosphoethanolaminyl Transferase, Endoplasmic Reticulum
   Phosphatidylethanolamine + Dimannosyl-Glucosaminyl-Acylphosphatidylinositol (H3) → (Mannosyl),(Phosphoethanolaminyl)-Mannosyl-Glucosylaminyl-Acylphosphatidylinositol (B) + Diglyceride  (endoplasmic reticulum)
   Genes: G_23556__46__1 [PIGN] or G_23556__46__1 [PIGN]
   Evidence: PMID 10574991

17. H3 Mannosyltransferase, Endoplasmic Reticulum
   0.1 Dolichyl Phosphate D-Mannose, Human Uterine Homolog + Dimannosyl-Glucosaminyl-Acylphosphatidylinositol (H3) → H+ + 0.1 Dolichyl Phosphate + Trimannosyl-Glucosaminyl-Acylphosphatidylinositol (H4)  (endoplasmic reticulum)
   Genes: G_9488__46__1 [PIGB]
   Evidence: PMID 8861954

18. H4 Phosphoethanolaminyl Transferase, Endoplasmic Reticulum
   Phosphatidylethanolamine + Trimannosyl-Glucosaminyl-Acylphosphatidylinositol (H4) → Diglyceride + Phosphoethanolaminyl-Trimannosyl-Glucosaminyl-Acylphosphatidylinositol (H6)  (endoplasmic reticulum)
   Genes: (G_84720__46__2 [PIGO] and G_5281__46__1 [PIGF]) or (G_84720__46__2 [PIGO] and G_5281__46__1 [PIGF]) or (G_5281__46__1 [PIGF] and G_84720__46__2 [PIGO]) or (G_84720__46__2 [PIGO] and G_5281__46__1 [PIGF])
   Evidence: PMID 10781593, 8463218

19. H6' Phosphoethanolaminyl Transferase, Endoplasmic Reticulum
   Phosphatidylethanolamine + Phosphoethanolaminyl-Trimannosyl-Glucosaminyl-Acylphosphatidylinositol (H6) → Diglyceride + (Phosphoethanolaminyl-Mannosyl),(Phosphoethanolaminyl)-Dimannosyl-Glucosaminyl-Acylphosphatidylinositol (H7)  (endoplasmic reticulum)
   Genes: (G_5281__46__1 [PIGF] and G_54872__46__1 [PIGG]) or (G_5281__46__1 [PIGF] and G_54872__46__1 [PIGG])
   Evidence: PMID 15632136

20. H7' Phosphoethanolaminyl Transferase, Endoplasmic Reticulum
   Phosphatidylethanolamine + (Phosphoethanolaminyl-Mannosyl),(Phosphoethanolaminyl)-Dimannosyl-Glucosaminyl-Acylphosphatidylinositol (H7) → Diglyceride + Gpi Heparan Sulfate  (endoplasmic reticulum)
   Genes: G_23556__46__1 [PIGN] or G_23556__46__1 [PIGN]
   Evidence: PMID 10574991

21. H6' Phosphoethanolaminyl Transferase, Endoplasmic Reticulum
   Phosphatidylethanolamine + Phosphoethanolaminyl-Trimannosyl-Glucosaminyl-Acylphosphatidylinositol (H6) → Diglyceride + (Phosphoethanolaminyl-Dimannosyl),(Phosphoethanolaminyl)-Mannosyl-Glucosaminyl-Acylphosphatidylinositol (H7)  (endoplasmic reticulum)
   Genes: G_23556__46__1 [PIGN] or G_23556__46__1 [PIGN]
   Evidence: PMID 10574991

22. H4 Phosphoethanolaminyl Transferase, Endoplasmic Reticulum
   Phosphatidylethanolamine + Trimannosyl-Glucosaminyl-Acylphosphatidylinositol (H4) → (Dimannosyl),(Phosphoethanolaminyl)-Mannosyl-Glucosylaminyl-Acylphosphatidylinositol (H6) + Diglyceride  (endoplasmic reticulum)
   Genes: G_23556__46__1 [PIGN] or G_23556__46__1 [PIGN]
   Evidence: PMID 10574991

23. Phosphatidylinositol-3,4-Bisphosphate 4-Phosphatase, EC 3.1.3.66
   H2O + Phosphatidylinositol 4,5-Bisphosphate ⇌ Orthophosphate + 1-Phosphatidyl-1D-Myo-Inositol 5-Phosphate  (nucleus)
   Evidence: PMID 11756679, 7556092, 7567999, 9295334, 9356448

24. Phosphatidylinositol-3,4,5-Trisphosphate 3-Phosphatase, EC 3.1.3.67
   H2O + 1-Phosphatidyl-1D-Myo-Inositol 5-Phosphate ⇌ 1-Phosphatidyl-1D-Myo-Inositol + Orthophosphate  (nucleus)
   Evidence: PMID 7556092, 9367831

25. Phosphatidylinositol-3,4-Bisphosphate 4-Phosphatase, EC 3.1.3.66
   H2O + 1-Phosphatidyl-1D-Myo-Inositol 4-Phosphate ⇌ 1-Phosphatidyl-1D-Myo-Inositol + Orthophosphate  (nucleus)
   Evidence: PMID 7556092

26. Phosphatidylinositol 3-Kinase, EC 2.7.1.137
   ATP + 1-Phosphatidyl-1D-Myo-Inositol 5-Phosphate → H+ + ADP + 1-Phosphatidyl-1D-Myo-Inositol 3,5-Bisphosphate  (nucleus)
   Genes: G_5286__46__1 [PIK3C2A] or G_5287__46__1 [PIK3C2B] or G_5288__46__1 [PIK3C2G]
   Evidence: PMID 10358929, 11493657, 9043658, 9211928

27. 1-Phosphatidylinositol-4-Phosphate 5-Kinase, EC 2.7.1.68
   ATP + 1-Phosphatidyl-1D-Myo-Inositol 3-Phosphate → H+ + ADP + 1-Phosphatidyl-1D-Myo-Inositol 3,5-Bisphosphate  (nucleus)
   Evidence: PMID 10231032, 10358929, 11493657, 9211928

28. Phosphatidylinositol-3,4-Bisphosphate 4-Phosphatase, EC 3.1.3.66
   H2O + 1-Phosphatidyl-1D-Myo-Inositol 3,5-Bisphosphate ⇌ Orthophosphate + 1-Phosphatidyl-1D-Myo-Inositol 5-Phosphate  (cytosol)
   Genes: G_8897__46__1 [MTMR3] or G_8897__46__1 [MTMR3] or G_8897__46__1 [MTMR3] or G_8898__46__1 [MTMR2]
   Evidence: PMID 7556092
   Note: Recin 1 had irreversible version - PI35P3P - GPR from PI35P3P was added - May 2011 IT

29. RE3270C
   H2O + 1-Phosphatidyl-1D-Myo-Inositol 3-Phosphate ⇌ Orthophosphate + 1-Phosphatidyl-1D-Myo-Inositol  (cytosol)
   Evidence: PMID 7556092
   Note: IT - fixed proton

30. Phosphatidylinositol N-Acetylglucosaminyltransferase, EC 2.4.1.198
   1-Phosphatidyl-1D-Myo-Inositol + Uridine-5'-Diphosphate-N-Acetyl-Alpha-D-Glucosamine → H+ + Uridine Diphosphate + 6-(N-Acetyl-Alpha-D-Glucosaminyl)-1-Phosphatidyl-1D-Myo-Inositol  (cytosol)
   Genes: (G_5279__46__1 [PIGC] and G_51227__46__2 [PIGP] and G_5283__46__1 [PIGH] and G_5277__46__2 [PIGA] and G_9091__46__1 [PIGQ] and G_8818__46__1 [DPM2]) or (G_5279__46__1 [PIGC] and G_51227__46__2 [PIGP] and G_5283__46__1 [PIGH] and G_9091__46__1 [PIGQ] and G_5277__46__2 [PIGA] and G_8818__46__1 [DPM2]) or (G_51227__46__2 [PIGP] and G_9091__46__1 [PIGQ] and G_5277__46__2 [PIGA] and G_5283__46__1 [PIGH] and G_5279__46__1 [PIGC] and G_8818__46__1 [DPM2]) or (G_51227__46__2 [PIGP] and G_5277__46__2 [PIGA] and G_5283__46__1 [PIGH] and G_9091__46__1 [PIGQ] and G_8818__46__1 [DPM2] and G_5279__46__1 [PIGC]) or (G_51227__46__2 [PIGP] and G_9091__46__1 [PIGQ] and G_5277__46__2 [PIGA] and G_5283__46__1 [PIGH] and G_5279__46__1 [PIGC] and G_8818__46__1 [DPM2]) or (G_5279__46__1 [PIGC] and G_51227__46__2 [PIGP] and G_9091__46__1 [PIGQ] and G_5277__46__2 [PIGA] and G_5283__46__1 [PIGH] and G_8818__46__1 [DPM2]) or (G_51227__46__2 [PIGP] and G_9091__46__1 [PIGQ] and G_5277__46__2 [PIGA] and G_5283__46__1 [PIGH] and G_5279__46__1 [PIGC] and G_8818__46__1 [DPM2]) or (G_51227__46__2 [PIGP] and G_9091__46__1 [PIGQ] and G_5277__46__2 [PIGA] and G_5283__46__1 [PIGH] and G_8818__46__1 [DPM2] and G_5279__46__1 [PIGC]) or (G_51227__46__2 [PIGP] and G_9091__46__1 [PIGQ] and G_5277__46__2 [PIGA] and G_5283__46__1 [PIGH] and G_5279__46__1 [PIGC] and G_8818__46__1 [DPM2]) or (G_51227__46__2 [PIGP] and G_5277__46__2 [PIGA] and G_5283__46__1 [PIGH] and G_9091__46__1 [PIGQ] and G_5279__46__1 [PIGC] and G_8818__46__1 [DPM2]) or (G_51227__46__2 [PIGP] and G_5283__46__1 [PIGH] and G_9091__46__1 [PIGQ] and G_5277__46__2 [PIGA] and G_8818__46__1 [DPM2] and G_5279__46__1 [PIGC]) or (G_5279__46__1 [PIGC] and G_51227__46__2 [PIGP] and G_9091__46__1 [PIGQ] and G_5277__46__2 [PIGA] and G_5283__46__1 [PIGH] and G_8818__46__1 [DPM2]) or (G_51227__46__2 [PIGP] and G_9091__46__1 [PIGQ] and G_5277__46__2 [PIGA] and G_5283__46__1 [PIGH] and G_8818__46__1 [DPM2] and G_5279__46__1 [PIGC]) or (G_5279__46__1 [PIGC] and G_51227__46__2 [PIGP] and G_5277__46__2 [PIGA] and G_5283__46__1 [PIGH] and G_9091__46__1 [PIGQ] and G_8818__46__1 [DPM2]) or (G_51227__46__2 [PIGP] and G_5277__46__2 [PIGA] and G_5283__46__1 [PIGH] and G_9091__46__1 [PIGQ] and G_8818__46__1 [DPM2] and G_5279__46__1 [PIGC]) or (G_51227__46__2 [PIGP] and G_5277__46__2 [PIGA] and G_5283__46__1 [PIGH] and G_9091__46__1 [PIGQ] and G_8818__46__1 [DPM2] and G_5279__46__1 [PIGC]) or (G_5279__46__1 [PIGC] and G_51227__46__2 [PIGP] and G_9091__46__1 [PIGQ] and G_5277__46__2 [PIGA] and G_5283__46__1 [PIGH] and G_8818__46__1 [DPM2]) or (G_5279__46__1 [PIGC] and G_51227__46__2 [PIGP] and G_9091__46__1 [PIGQ] and G_5283__46__1 [PIGH] and G_5277__46__2 [PIGA] and G_8818__46__1 [DPM2]) or (G_5279__46__1 [PIGC] and G_9091__46__1 [PIGQ] and G_51227__46__2 [PIGP] and G_5277__46__2 [PIGA] and G_5283__46__1 [PIGH] and G_8818__46__1 [DPM2]) or (G_5279__46__1 [PIGC] and G_9091__46__1 [PIGQ] and G_51227__46__2 [PIGP] and G_5277__46__2 [PIGA] and G_5283__46__1 [PIGH] and G_8818__46__1 [DPM2]) or (G_51227__46__2 [PIGP] and G_5283__46__1 [PIGH] and G_5277__46__2 [PIGA] and G_9091__46__1 [PIGQ] and G_8818__46__1 [DPM2] and G_5279__46__1 [PIGC]) or (G_51227__46__2 [PIGP] and G_5277__46__2 [PIGA] and G_5283__46__1 [PIGH] and G_9091__46__1 [PIGQ] and G_8818__46__1 [DPM2] and G_5279__46__1 [PIGC]) or (G_5279__46__1 [PIGC] and G_51227__46__2 [PIGP] and G_5283__46__1 [PIGH] and G_5277__46__2 [PIGA] and G_9091__46__1 [PIGQ] and G_8818__46__1 [DPM2]) or (G_51227__46__2 [PIGP] and G_9091__46__1 [PIGQ] and G_5283__46__1 [PIGH] and G_5277__46__2 [PIGA] and G_5279__46__1 [PIGC] and G_8818__46__1 [DPM2]) or (G_5279__46__1 [PIGC] and G_51227__46__2 [PIGP] and G_9091__46__1 [PIGQ] and G_5283__46__1 [PIGH] and G_5277__46__2 [PIGA] and G_8818__46__1 [DPM2]) or (G_51227__46__2 [PIGP] and G_9091__46__1 [PIGQ] and G_5277__46__2 [PIGA] and G_5283__46__1 [PIGH] and G_8818__46__1 [DPM2] and G_5279__46__1 [PIGC]) or (G_5279__46__1 [PIGC] and G_51227__46__2 [PIGP] and G_5277__46__2 [PIGA] and G_5283__46__1 [PIGH] and G_9091__46__1 [PIGQ] and G_8818__46__1 [DPM2]) or (G_51227__46__2 [PIGP] and G_5283__46__1 [PIGH] and G_5277__46__2 [PIGA] and G_9091__46__1 [PIGQ] and G_5279__46__1 [PIGC] and G_8818__46__1 [DPM2]) or (G_5279__46__1 [PIGC] and G_51227__46__2 [PIGP] and G_5277__46__2 [PIGA] and G_5283__46__1 [PIGH] and G_9091__46__1 [PIGQ] and G_8818__46__1 [DPM2]) or (G_5279__46__1 [PIGC] and G_51227__46__2 [PIGP] and G_9091__46__1 [PIGQ] and G_5277__46__2 [PIGA] and G_5283__46__1 [PIGH] and G_8818__46__1 [DPM2]) or (G_5279__46__1 [PIGC] and G_51227__46__2 [PIGP] and G_5277__46__2 [PIGA] and G_5283__46__1 [PIGH] and G_9091__46__1 [PIGQ] and G_8818__46__1 [DPM2]) or (G_5279__46__1 [PIGC] and G_51227__46__2 [PIGP] and G_9091__46__1 [PIGQ] and G_5277__46__2 [PIGA] and G_5283__46__1 [PIGH] and G_8818__46__1 [DPM2]) or (G_5279__46__1 [PIGC] and G_51227__46__2 [PIGP] and G_5277__46__2 [PIGA] and G_9091__46__1 [PIGQ] and G_5283__46__1 [PIGH] and G_8818__46__1 [DPM2]) or (G_51227__46__2 [PIGP] and G_5277__46__2 [PIGA] and G_9091__46__1 [PIGQ] and G_5283__46__1 [PIGH] and G_8818__46__1 [DPM2] and G_5279__46__1 [PIGC]) or (G_51227__46__2 [PIGP] and G_9091__46__1 [PIGQ] and G_5277__46__2 [PIGA] and G_5283__46__1 [PIGH] and G_8818__46__1 [DPM2] and G_5279__46__1 [PIGC]) or (G_51227__46__2 [PIGP] and G_9091__46__1 [PIGQ] and G_5277__46__2 [PIGA] and G_5283__46__1 [PIGH] and G_8818__46__1 [DPM2] and G_5279__46__1 [PIGC]) or (G_51227__46__2 [PIGP] and G_5277__46__2 [PIGA] and G_5283__46__1 [PIGH] and G_9091__46__1 [PIGQ] and G_5279__46__1 [PIGC] and G_8818__46__1 [DPM2]) or (G_5279__46__1 [PIGC] and G_51227__46__2 [PIGP] and G_9091__46__1 [PIGQ] and G_5277__46__2 [PIGA] and G_5283__46__1 [PIGH] and G_8818__46__1 [DPM2]) or (G_51227__46__2 [PIGP] and G_9091__46__1 [PIGQ] and G_5277__46__2 [PIGA] and G_5283__46__1 [PIGH] and G_8818__46__1 [DPM2] and G_5279__46__1 [PIGC]) or (G_51227__46__2 [PIGP] and G_5277__46__2 [PIGA] and G_9091__46__1 [PIGQ] and G_5283__46__1 [PIGH] and G_5279__46__1 [PIGC] and G_8818__46__1 [DPM2]) or (G_9091__46__1 [PIGQ] and G_51227__46__2 [PIGP] and G_5277__46__2 [PIGA] and G_5283__46__1 [PIGH] and G_5279__46__1 [PIGC] and G_8818__46__1 [DPM2]) or (G_5279__46__1 [PIGC] and G_9091__46__1 [PIGQ] and G_51227__46__2 [PIGP] and G_5277__46__2 [PIGA] and G_5283__46__1 [PIGH] and G_8818__46__1 [DPM2]) or (G_51227__46__2 [PIGP] and G_5277__46__2 [PIGA] and G_5283__46__1 [PIGH] and G_9091__46__1 [PIGQ] and G_8818__46__1 [DPM2] and G_5279__46__1 [PIGC]) or (G_5279__46__1 [PIGC] and G_9091__46__1 [PIGQ] and G_51227__46__2 [PIGP] and G_5277__46__2 [PIGA] and G_5283__46__1 [PIGH] and G_8818__46__1 [DPM2]) or (G_5279__46__1 [PIGC] and G_51227__46__2 [PIGP] and G_9091__46__1 [PIGQ] and G_5277__46__2 [PIGA] and G_5283__46__1 [PIGH] and G_8818__46__1 [DPM2]) or (G_51227__46__2 [PIGP] and G_5277__46__2 [PIGA] and G_9091__46__1 [PIGQ] and G_5283__46__1 [PIGH] and G_5279__46__1 [PIGC] and G_8818__46__1 [DPM2]) or (G_5279__46__1 [PIGC] and G_51227__46__2 [PIGP] and G_9091__46__1 [PIGQ] and G_5277__46__2 [PIGA] and G_5283__46__1 [PIGH] and G_8818__46__1 [DPM2]) or (G_51227__46__2 [PIGP] and G_5283__46__1 [PIGH] and G_9091__46__1 [PIGQ] and G_5277__46__2 [PIGA] and G_5279__46__1 [PIGC] and G_8818__46__1 [DPM2]) or (G_5279__46__1 [PIGC] and G_51227__46__2 [PIGP] and G_9091__46__1 [PIGQ] and G_5277__46__2 [PIGA] and G_5283__46__1 [PIGH] and G_8818__46__1 [DPM2]) or (G_51227__46__2 [PIGP] and G_5279__46__1 [PIGC] and G_9091__46__1 [PIGQ] and G_5277__46__2 [PIGA] and G_5283__46__1 [PIGH] and G_8818__46__1 [DPM2]) or (G_51227__46__2 [PIGP] and G_5277__46__2 [PIGA] and G_5283__46__1 [PIGH] and G_9091__46__1 [PIGQ] and G_8818__46__1 [DPM2] and G_5279__46__1 [PIGC]) or (G_51227__46__2 [PIGP] and G_9091__46__1 [PIGQ] and G_5283__46__1 [PIGH] and G_5277__46__2 [PIGA] and G_5279__46__1 [PIGC] and G_8818__46__1 [DPM2]) or (G_51227__46__2 [PIGP] and G_5277__46__2 [PIGA] and G_5283__46__1 [PIGH] and G_9091__46__1 [PIGQ] and G_8818__46__1 [DPM2] and G_5279__46__1 [PIGC]) or (G_5279__46__1 [PIGC] and G_51227__46__2 [PIGP] and G_5277__46__2 [PIGA] and G_5283__46__1 [PIGH] and G_9091__46__1 [PIGQ] and G_8818__46__1 [DPM2]) or (G_9091__46__1 [PIGQ] and G_51227__46__2 [PIGP] and G_5277__46__2 [PIGA] and G_5283__46__1 [PIGH] and G_5279__46__1 [PIGC] and G_8818__46__1 [DPM2]) or (G_51227__46__2 [PIGP] and G_9091__46__1 [PIGQ] and G_5277__46__2 [PIGA] and G_5283__46__1 [PIGH] and G_8818__46__1 [DPM2] and G_5279__46__1 [PIGC]) or (G_51227__46__2 [PIGP] and G_5283__46__1 [PIGH] and G_5277__46__2 [PIGA] and G_9091__46__1 [PIGQ] and G_8818__46__1 [DPM2] and G_5279__46__1 [PIGC]) or (G_9091__46__1 [PIGQ] and G_51227__46__2 [PIGP] and G_5277__46__2 [PIGA] and G_5283__46__1 [PIGH] and G_8818__46__1 [DPM2] and G_5279__46__1 [PIGC]) or (G_5279__46__1 [PIGC] and G_51227__46__2 [PIGP] and G_5277__46__2 [PIGA] and G_5283__46__1 [PIGH] and G_9091__46__1 [PIGQ] and G_8818__46__1 [DPM2]) or (G_5279__46__1 [PIGC] and G_51227__46__2 [PIGP] and G_9091__46__1 [PIGQ] and G_5277__46__2 [PIGA] and G_5283__46__1 [PIGH] and G_8818__46__1 [DPM2]) or (G_5279__46__1 [PIGC] and G_51227__46__2 [PIGP] and G_5277__46__2 [PIGA] and G_5283__46__1 [PIGH] and G_9091__46__1 [PIGQ] and G_8818__46__1 [DPM2]) or (G_5279__46__1 [PIGC] and G_51227__46__2 [PIGP] and G_5283__46__1 [PIGH] and G_5277__46__2 [PIGA] and G_9091__46__1 [PIGQ] and G_8818__46__1 [DPM2]) or (G_5279__46__1 [PIGC] and G_51227__46__2 [PIGP] and G_5277__46__2 [PIGA] and G_9091__46__1 [PIGQ] and G_5283__46__1 [PIGH] and G_8818__46__1 [DPM2]) or (G_51227__46__2 [PIGP] and G_9091__46__1 [PIGQ] and G_5283__46__1 [PIGH] and G_5277__46__2 [PIGA] and G_8818__46__1 [DPM2] and G_5279__46__1 [PIGC]) or (G_9091__46__1 [PIGQ] and G_51227__46__2 [PIGP] and G_5283__46__1 [PIGH] and G_5277__46__2 [PIGA] and G_5279__46__1 [PIGC] and G_8818__46__1 [DPM2]) or (G_5279__46__1 [PIGC] and G_51227__46__2 [PIGP] and G_5277__46__2 [PIGA] and G_9091__46__1 [PIGQ] and G_5283__46__1 [PIGH] and G_8818__46__1 [DPM2]) or (G_5279__46__1 [PIGC] and G_51227__46__2 [PIGP] and G_9091__46__1 [PIGQ] and G_5283__46__1 [PIGH] and G_5277__46__2 [PIGA] and G_8818__46__1 [DPM2]) or (G_5279__46__1 [PIGC] and G_51227__46__2 [PIGP] and G_5277__46__2 [PIGA] and G_5283__46__1 [PIGH] and G_9091__46__1 [PIGQ] and G_8818__46__1 [DPM2]) or (G_5279__46__1 [PIGC] and G_9091__46__1 [PIGQ] and G_51227__46__2 [PIGP] and G_5277__46__2 [PIGA] and G_5283__46__1 [PIGH] and G_8818__46__1 [DPM2]) or (G_5279__46__1 [PIGC] and G_51227__46__2 [PIGP] and G_9091__46__1 [PIGQ] and G_5277__46__2 [PIGA] and G_5283__46__1 [PIGH] and G_8818__46__1 [DPM2]) or (G_51227__46__2 [PIGP] and G_9091__46__1 [PIGQ] and G_5283__46__1 [PIGH] and G_5277__46__2 [PIGA] and G_8818__46__1 [DPM2] and G_5279__46__1 [PIGC]) or (G_5279__46__1 [PIGC] and G_51227__46__2 [PIGP] and G_5277__46__2 [PIGA] and G_9091__46__1 [PIGQ] and G_5283__46__1 [PIGH] and G_8818__46__1 [DPM2])
   Evidence: PMID 10814524, 10907851, 11331941, 11418246, 12655644, 7680492, 8193350, 8407896, 8806613, 9325057, 9463366

31. N-Acetylglucosaminylphosphatidylinositol Deacetylase, EC 3.5.1.89
   H2O + 6-(N-Acetyl-Alpha-D-Glucosaminyl)-1-Phosphatidyl-1D-Myo-Inositol → Acetate + D-Glucosaminylphosphatidylinositol  (cytosol)
   Genes: G_9487__46__1 [PIGL]
   Evidence: PMID 10085243, 14742432

32. Glucosaminylphosphatidyl Inositol Acetyltransferase
   D-Glucosaminylphosphatidylinositol + Palmitoyl Coenzyme A (N-C16:0 Coenzyme A) → CoA + Glucosaminyl-Acylphosphatidylinositol  (cytosol)
   Genes: G_284098__46__1 [PIGW]
   Evidence: PMID 14517336
   Note: EC 2.3.-.- NCD

33. Phospholipase D, EC 3.1.4.4
   H2O + 1-Phosphatidyl-1D-Myo-Inositol ⇌ H+ + Phosphatidate + Myo-Inositol  (cytosol)
   Genes: G_5338__46__1 [PLD2]
   Evidence: PMID 3135804

34. 1-Phosphatidylinositol-4-Phosphate 5-Kinase, EC 2.7.1.68
   ATP + 1-Phosphatidyl-1D-Myo-Inositol → ADP + H+ + 1-Phosphatidyl-1D-Myo-Inositol 5-Phosphate  (endoplasmic reticulum)
   Genes: G_5305__46__1 [PIP4K2A] or G_8396__46__1 [PIP4K2B] or G_79837__46__1 [PIP4K2C]
   Evidence: PMID 10231032, 10358929, 11493657, 9211928

35. Phosphatidylinositol-3,4,5-Trisphosphate 3-Phosphatase, EC 3.1.3.67
   H2O + 1-Phosphatidyl-1D-Myo-Inositol 5-Phosphate ⇌ Orthophosphate + 1-Phosphatidyl-1D-Myo-Inositol  (endoplasmic reticulum)
   Genes: G_93492__46__1 [TPTE2]
   Evidence: PMID 7556092, 9367831

36. Phospholipase D, EC 3.1.4.4
   H2O + 1-Phosphatidyl-1D-Myo-Inositol ⇌ H+ + Phosphatidate + Myo-Inositol  (endoplasmic reticulum)
   Genes: G_5337__46__1 [PLD1]
   Evidence: PMID 3135804

37. Phosphatidylinositol-3,4-Bisphosphate 4-Phosphatase, EC 3.1.3.66
   H2O + Phosphatidylinositol 4,5-Bisphosphate ⇌ Orthophosphate + 1-Phosphatidyl-1D-Myo-Inositol 5-Phosphate  (mitochondrion)
   Genes: G_54995__46__1 [OXSM]
   Evidence: PMID 11756679, 7556092, 7567999, 9295334, 9356448

38. 1-Phosphatidylinositol 4-Kinase, EC 2.7.1.67
   ATP + 1-Phosphatidyl-1D-Myo-Inositol 5-Phosphate → H+ + ADP + Phosphatidylinositol 4,5-Bisphosphate  (mitochondrion)
   Genes: G_5297__46__1 [PI4KA] or G_5298__46__1 [PI4KB]
   Evidence: PMID 10358929, 11493657, 7961848, 9211928

39. 1-Phosphatidylinositol-4-Phosphate 5-Kinase, EC 2.7.1.68
   ATP + 1-Phosphatidyl-1D-Myo-Inositol 3,5-Bisphosphate → ADP + H+ + 1-Phosphatidyl-1D-Myo-Inositol 3,4,5-Trisphosphate  (endoplasmic reticulum)
   Genes: G_5305__46__1 [PIP4K2A] or G_8396__46__1 [PIP4K2B] or G_79837__46__1 [PIP4K2C]
   Evidence: PMID 10231032, 10358929, 11493657, 9211928
   Note: IT - fixed proton

40. Phosphatidylinositol-3,4,5-Trisphosphate 3-Phosphatase, EC 3.1.3.67
   H2O + 1-Phosphatidyl-1D-Myo-Inositol 3,4,5-Trisphosphate ⇌ Orthophosphate + 1-Phosphatidyl-1D-Myo-Inositol 3,5-Bisphosphate  (endoplasmic reticulum)
   Genes: G_93492__46__1 [TPTE2]
   Evidence: PMID 7556092
   Note: IT - fixed proton